One subsystem of E. coli iJR904 (bioasp/meneco-pp), a genome-scale metabolic model of an organism or community that the file does not name: 96 reactions.
The model file names no subsystems; reactions are grouped by the subsystem or pathway that their identifiers have in BiGG, VMH, KEGG or MetaCyc, so a group may be only a fragment of its pathway.

1. 3-hydroxyacyl-[acyl-carrier-protein] dehydratase (n-C12:0), EC 2.3.1.-, 2.3.1.85, 2.3.1.86
   (R)-3-Hydroxydodecanoyl-[acyl-carrier protein] → Trans-Dodec-2-enoyl-[acyl-carrier protein] + H2O  (cytosol)

2. Enoyl-[acyl-carrier-protein] reductase (NADH) (n-C12:0), EC 2.3.1.-
   H+ + NADH + Trans-Dodec-2-enoyl-[acyl-carrier protein] → Dodecanoyl-ACP (n-C12:0ACP) + NAD+  (cytosol)

3. 3-oxoacyl-[acyl-carrier-protein] synthase (n-C14:0), EC 2.3.1.86
   Dodecanoyl-ACP (n-C12:0ACP) + H+ + Malonyl-[acyl-carrier protein] → CO2 + ACP + 3-Oxotetradecanoyl-[acyl-carrier protein]  (cytosol)

4. Acyl-[acyl-carrier-protein] synthetase  (n-C16:1)
   ACP + ATP C10H12N5O13P3 + Hexadecenoate (n-C16:1) → Cis-hexadec-9-enoyl-[acyl-carrier protein] (n-C16:1) + Diphosphate + AMP C10H12N5O7P  (cytosol)

5. 3-oxoacyl-[acyl-carrier-protein] synthase (n-C18:1), EC 2.3.1.179
   H+ + Cis-hexadec-9-enoyl-[acyl-carrier protein] (n-C16:1) + Malonyl-[acyl-carrier protein] → CO2 + 3-oxo-cis-vacc-11-enoyl-[acyl-carrier protein] + ACP  (cytosol)

6. 3-oxoacyl-[acyl-carrier-protein] reductase (n-C18:1), EC 1.1.1.100
   3-oxo-cis-vacc-11-enoyl-[acyl-carrier protein] + H+ + NADPH → NADP+ + (R)-3-hydroxy-cis-vacc-11-enoyl-[acyl-carrier protein]  (cytosol)

7. 3-hydroxyacyl-[acyl-carrier-protein] dehydratase (n-C18:1), EC 4.2.1.61
   (R)-3-hydroxy-cis-vacc-11-enoyl-[acyl-carrier protein] → H2O + Trans-3-cis-11-vacceoyl-[acyl-carrier protein]  (cytosol)

8. Enoyl-[acyl-carrier-protein] reductase (NADPH) (n-C18:1), EC 1.3.1.10
   H+ + NADPH + Trans-3-cis-11-vacceoyl-[acyl-carrier protein] → Cis-octadec-11-enoyl-[acyl-carrier protein] (n-C18:1) + NADP+  (cytosol)

9. Acyl-[acyl-carrier-protein] synthetase  (n-C18:1)
   ACP + ATP C10H12N5O13P3 + Octadecenoate (n-C18:1) → Cis-octadec-11-enoyl-[acyl-carrier protein] (n-C18:1) + Diphosphate + AMP C10H12N5O7P  (cytosol)

10. Acyl-[acyl-carrier-protein] synthetase  (n-C18:0), EC 6.2.1.20
   ACP + ATP C10H12N5O13P3 + Octadecanoate (n-C18:0) → Diphosphate + AMP C10H12N5O7P + Octadecanoyl-ACP (n-C18:0ACP)  (cytosol)

11. Acyl-[acyl-carrier-protein] synthetase  (n-C12:0), EC 6.2.1.
   ACP + ATP C10H12N5O13P3 + Dodecanoate (n-C12:0) → Dodecanoyl-ACP (n-C12:0ACP) + Diphosphate + AMP C10H12N5O7P  (cytosol)

12. Fatty-acyl-ACP hydrolase, EC 3.1.2.21
   Dodecanoyl-ACP (n-C12:0ACP) + H2O → Dodecanoate (n-C12:0) + H+ + ACP  (cytosol)

13. Acyl-[acyl-carrier-protein] synthetase  (n-C8:0), EC 6.2.1.
   ACP + ATP C10H12N5O13P3 + Octanoate (n-C8:0) → Octanoyl-ACP (n-C8:0ACP) + Diphosphate + AMP C10H12N5O7P  (cytosol)

14. 3-oxoacyl-[acyl-carrier-protein] synthase (n-C10:0), EC 2.3.1.86
   H+ + Malonyl-[acyl-carrier protein] + Octanoyl-ACP (n-C8:0ACP) → CO2 + ACP + 3-Oxodecanoyl-[acyl-carrier protein]  (cytosol)

15. 3-oxoacyl-[acyl-carrier-protein] reductase (n-C10:0), EC 1.1.1.100, 2.3.1.-, 2.3.1.85
   3-Oxodecanoyl-[acyl-carrier protein] + H+ + NADPH ⇌ NADP+ + (R)-3-Hydroxydecanoyl-[acyl-carrier protein]  (cytosol)

16. Fatty-acyl-ACP hydrolase, EC 3.1.2.21
   H2O + Octanoyl-ACP (n-C8:0ACP) → H+ + ACP + Octanoate (n-C8:0)  (cytosol)

17. Fatty-acyl-ACP hydrolase, EC 3.1.2.14
   H2O + Cis-hexadec-9-enoyl-[acyl-carrier protein] (n-C16:1) → H+ + Hexadecenoate (n-C16:1) + ACP  (cytosol)

18. Enoyl-[acyl-carrier-protein] reductase (NADPH) (n-C12:0), EC 2.3.1.86
   H+ + NADPH + Trans-Dodec-2-enoyl-[acyl-carrier protein] → NADP+ + Dodecanoyl-ACP (n-C12:0ACP)  (cytosol)

19. 3-hydroxyacyl-[acyl-carrier-protein] dehydratase (n-C14:0), EC 2.3.1.-, 2.3.1.85, 2.3.1.86
   (R)-3-Hydroxytetradecanoyl-[acyl-carrier protein] → Trans-Tetradec-2-enoyl-[acyl-carrier protein] + H2O  (cytosol)

20. Enoyl-[acyl-carrier-protein] reductase (NADH) (n-C14:0), EC 2.3.1.-
   H+ + NADH + Trans-Tetradec-2-enoyl-[acyl-carrier protein] → NAD+ + Myristoyl-ACP (n-C14:0ACP)  (cytosol)

21. 3-oxoacyl-[acyl-carrier-protein] synthase (n-C16:0), EC 2.3.1.86
   H+ + Malonyl-[acyl-carrier protein] + Myristoyl-ACP (n-C14:0ACP) → CO2 + ACP + 3-Oxohexadecanoyl-[acyl-carrier protein]  (cytosol)

22. Fatty-acyl-ACP hydrolase, EC 3.1.2.14
   H2O + Myristoyl-ACP (n-C14:0ACP) → H+ + Tetradecanoate (n-C14:0) + ACP  (cytosol)

23. Enoyl-[acyl-carrier-protein] reductase (NADPH) (n-C14:0), EC 2.3.1.86
   H+ + NADPH + Trans-Tetradec-2-enoyl-[acyl-carrier protein] → NADP+ + Myristoyl-ACP (n-C14:0ACP)  (cytosol)

24. 3-hydroxyacyl-[acyl-carrier-protein] dehydratase (n-C16:0), EC 2.3.1.-, 2.3.1.85, 2.3.1.86
   R-3-hydroxypalmitoyl-[acyl-carrier protein] → H2O + Trans-Hexadec-2-enoyl-[acyl-carrier protein]  (cytosol)

25. Enoyl-[acyl-carrier-protein] reductase (NADH) (n-C16:0), EC 1.3.1.9
   H+ + NADH + Trans-Hexadec-2-enoyl-[acyl-carrier protein] → Palmitoyl-ACP (n-C16:0ACP) + NAD+  (cytosol)

26. Fatty-acyl-ACP hydrolase, EC 3.1.2.14
   H2O + Palmitoyl-ACP (n-C16:0ACP) → H+ + Hexadecanoate (n-C16:0) + ACP  (cytosol)

27. 3-oxoacyl-[acyl-carrier-protein] reductase (n-C12:1), EC 1.1.1.100
   3-oxo-cis-dodec-5-enoyl-[acyl-carrier protein] + H+ + NADPH → NADP+ + (R)-3-hydroxy-cis-dodec-5-enoyl-[acyl-carrier protein]  (cytosol)

28. 3-hydroxyacyl-[acyl-carrier-protein] dehydratase (n-C12:1), EC 4.2.1.61
   (R)-3-hydroxy-cis-dodec-5-enoyl-[acyl-carrier protein] → Trans-3-cis-5-dodecenoyl-[acyl-carrier protein] + H2O  (cytosol)

29. Enoyl-[acyl-carrier-protein] reductase (NADH) (n-C12:1), EC 1.3.1.9
   H+ + NADH + Trans-3-cis-5-dodecenoyl-[acyl-carrier protein] → Cis-dodec-5-enoyl-[acyl-carrier protein] (n-C12:1) + NAD+  (cytosol)

30. 3-oxoacyl-[acyl-carrier-protein] synthase (n-C14:1), EC 2.3.1.41
   Cis-dodec-5-enoyl-[acyl-carrier protein] (n-C12:1) + H+ + Malonyl-[acyl-carrier protein] → CO2 + 3-oxo-cis-myristol-7-eoyl-[acyl-carrier protein] + ACP  (cytosol)

31. 3-oxoacyl-[acyl-carrier-protein] reductase (n-C14:1), EC 1.1.1.100
   3-oxo-cis-myristol-7-eoyl-[acyl-carrier protein] + H+ + NADPH → NADP+ + (R)-3-hydroxy-cis-myristol-7-eoyl-[acyl-carrier protein]  (cytosol)

32. 3-oxoacyl-[acyl-carrier-protein] reductase (n-C18:0), EC 1.1.1.100
   3-Oxooctadecanoyl-[acyl-carrier protein] + H+ + NADPH ⇌ (R)-3-Hydroxyoctadecanoyl-[acyl-carrier protein] + NADP+  (cytosol)

33. 3-hydroxyacyl-[acyl-carrier-protein] dehydratase (n-C18:0), EC 2.3.1.-, 4.2.1.-, 4.2.1.61
   (R)-3-Hydroxyoctadecanoyl-[acyl-carrier protein] → Trans-octadec-2-enoyl-[acyl-carrier protein] + H2O  (cytosol)

34. Enoyl-[acyl-carrier-protein] reductase (NADH) (n-C18:0), EC 1.3.1.9
   H+ + NADH + Trans-octadec-2-enoyl-[acyl-carrier protein] → NAD+ + Octadecanoyl-ACP (n-C18:0ACP)  (cytosol)

35. Enoyl-[acyl-carrier-protein] reductase (NADPH) (n-C18:0), EC 1.3.1.10
   H+ + NADPH + Trans-octadec-2-enoyl-[acyl-carrier protein] → NADP+ + Octadecanoyl-ACP (n-C18:0ACP)  (cytosol)

36. 3-oxoacyl-[acyl-carrier-protein] reductase (n-C4:0), EC 1.1.1.100
   Acetoacetyl-ACP + H+ + NADPH ⇌ NADP+ + (3R)-3-Hydroxyacyl-[acyl-carrier protein]  (cytosol)

37. 3-hydroxyacyl-[acyl-carrier-protein] dehydratase (n-C4:0), EC 4.2.1.58
   (3R)-3-Hydroxyacyl-[acyl-carrier protein] → H2O + But-2-enoyl-[acyl-carrier protein]  (cytosol)

38. Enoyl-[acyl-carrier-protein] reductase (NADH) (n-C4:0), EC 2.3.1.-
   But-2-enoyl-[acyl-carrier protein] + H+ + NADH → Butyryl-ACP (n-C4:0ACP) + NAD+  (cytosol)

39. 3-oxoacyl-[acyl-carrier-protein] synthase (n-C6:0), EC 2.3.1.86
   Butyryl-ACP (n-C4:0ACP) + H+ + Malonyl-[acyl-carrier protein] → CO2 + ACP + 3-Oxohexanoyl-[acyl-carrier protein]  (cytosol)

40. 3-oxoacyl-[acyl-carrier-protein] reductase (n-C6:0), EC 1.1.1.100, 2.3.1.-, 2.3.1.85
   3-Oxohexanoyl-[acyl-carrier protein] + H+ + NADPH ⇌ NADP+ + (R)-3-Hydroxyhexanoyl-[acyl-carrier protein]  (cytosol)

41. Enoyl-[acyl-carrier-protein] reductase (NADPH) (n-C4:0), EC 2.3.1.86
   But-2-enoyl-[acyl-carrier protein] + H+ + NADPH → NADP+ + Butyryl-ACP (n-C4:0ACP)  (cytosol)

42. 3-oxoacyl-[acyl-carrier-protein] reductase (n-C8:0), EC 1.1.1.100, 2.3.1.-, 2.3.1.85
   3-Oxooctanoyl-[acyl-carrier protein] + H+ + NADPH ⇌ NADP+ + (R)-3-Hydroxyoctanoyl-[acyl-carrier protein]  (cytosol)

43. 3-hydroxyacyl-[acyl-carrier-protein] dehydratase (n-C8:0), EC 2.3.1.-, 2.3.1.85, 2.3.1.86
   (R)-3-Hydroxyoctanoyl-[acyl-carrier protein] → H2O + Trans-Oct-2-enoyl-[acyl-carrier protein]  (cytosol)

44. Enoyl-[acyl-carrier-protein] reductase (NADH) (n-C8:0), EC 2.3.1.-
   H+ + NADH + Trans-Oct-2-enoyl-[acyl-carrier protein] → Octanoyl-ACP (n-C8:0ACP) + NAD+  (cytosol)

45. Enoyl-[acyl-carrier-protein] reductase (NADPH) (n-C8:0), EC 2.3.1.86
   H+ + NADPH + Trans-Oct-2-enoyl-[acyl-carrier protein] → NADP+ + Octanoyl-ACP (n-C8:0ACP)  (cytosol)

46. DTDP-N-4-acetamido-4,6-dideoxy-D-galactose transferase, EC 2.4.1.325
   DTDP-4-acetamido-4,6-dideoxy-D-galactose + Undecaprenyl-diphospho-N-acetylglucosamine-N-acetylmannosaminuronate → H+ + DTDP C10H13N2O11P2 + Undecaprenyl-diphospho N-acetylglucosamine-N-acetylmannosaminuronate-N-acetamido-4,6-dideoxy-D-galactose  (cytosol)

47. Enoyl-[acyl-carrier-protein] reductase (NADPH) (n-C10:0), EC 2.3.1.86
   H+ + NADPH + Trans-Dec-2-enoyl-[acyl-carrier protein] → NADP+ + Decanoyl-ACP (n-C10:0ACP)  (cytosol)

48. Fatty-acyl-ACP hydrolase, EC 3.1.2.21
   Decanoyl-ACP (n-C10:0ACP) + H2O → H+ + ACP + Decanoate (n-C10:0)  (cytosol)

49. Enoyl-[acyl-carrier-protein] reductase (NADH) (n-C14:1), EC 1.3.1.9
   H+ + NADH + Trans-3-cis-7-myristoleoyl-[acyl-carrier protein] → Cis-tetradec-7-enoyl-[acyl-carrier protein] (n-C14:1) + NAD+  (cytosol)

50. 3-oxoacyl-[acyl-carrier-protein] synthase (n-C16:1), EC 2.3.1.41
   H+ + Malonyl-[acyl-carrier protein] + Cis-tetradec-7-enoyl-[acyl-carrier protein] (n-C14:1) → CO2 + 3-oxo-cis-palm-9-eoyl-[acyl-carrier protein] + ACP  (cytosol)

51. 3-oxoacyl-[acyl-carrier-protein] reductase (n-C16:1), EC 1.1.1.100
   3-oxo-cis-palm-9-eoyl-[acyl-carrier protein] + H+ + NADPH → NADP+ + (R)-3-hydroxy-cis-palm-9-eoyl-[acyl-carrier protein]  (cytosol)

52. 3-hydroxyacyl-[acyl-carrier-protein] dehydratase (n-C16:1), EC 4.2.1.61
   (R)-3-hydroxy-cis-palm-9-eoyl-[acyl-carrier protein] → H2O + Trans-3-cis-9-palmitoleoyl-[acyl-carrier protein]  (cytosol)

53. Enoyl-[acyl-carrier-protein] reductase (NADPH) (n-C16:1), EC 1.3.1.10
   H+ + NADPH + Trans-3-cis-9-palmitoleoyl-[acyl-carrier protein] → NADP+ + Cis-hexadec-9-enoyl-[acyl-carrier protein] (n-C16:1)  (cytosol)

54. Fatty-acyl-ACP hydrolase, EC 3.1.2.14
   H2O + Cis-tetradec-7-enoyl-[acyl-carrier protein] (n-C14:1) → H+ + ACP + Tetradecenoate (n-C14:1)  (cytosol)

55. Enoyl-[acyl-carrier-protein] reductase (NADPH) (n-C14:1), EC 1.3.1.10
   H+ + NADPH + Trans-3-cis-7-myristoleoyl-[acyl-carrier protein] → NADP+ + Cis-tetradec-7-enoyl-[acyl-carrier protein] (n-C14:1)  (cytosol)

56. Enoyl-[acyl-carrier-protein] reductase (NADPH) (n-C6:0), EC 2.3.1.86
   H+ + NADPH + Trans-Hex-2-enoyl-[acyl-carrier protein] → NADP+ + Hexanoyl-ACP (n-C6:0ACP)  (cytosol)

57. Ethanolamine ammonia-lyase, EC 4.3.1.7
   Ethanolamine → Ammonium + Acetaldehyde  (cytosol)

58. Fatty-acid-CoA thioesterase (decanoate), EC 3.1.2.2
   Decanoyl-CoA (n-C10:0CoA) + H2O → H+ + CoA + Decanoate (n-C10:0)  (cytosol)

59. Fatty-acid-CoA thioesterase (tetradecanoate), EC 3.1.2.2
   H2O + Tetradecanoyl-CoA (n-C14:0CoA) → H+ + Tetradecanoate (n-C14:0) + CoA  (cytosol)

60. Fatty-acid-CoA thioesterase (octanoate)
   H2O + Octanoyl-CoA (n-C8:0CoA) → H+ + Octanoate (n-C8:0) + CoA  (cytosol)

61. Fatty-acid-CoA ligase (dodecanoate transport via vectoral Co-A coupling)
   ATP C10H12N5O13P3 [cytosol] + CoA [cytosol] + Dodecanoate (n-C12:0) [periplasm] + H+ [periplasm] → H+ [cytosol] + Diphosphate [cytosol] + AMP C10H12N5O7P [cytosol] + Dodecanoyl-CoA (n-C12:0CoA) [cytosol]

62. Fatty-acid-CoA ligase (tetradecenoate transport via vectoral Co-A coupling)
   ATP C10H12N5O13P3 [cytosol] + CoA [cytosol] + H+ [periplasm] + Tetradecenoate (n-C14:1) [periplasm] → Tetradecenoyl-CoA (n-C14:1CoA) [cytosol] + H+ [cytosol] + Diphosphate [cytosol] + AMP C10H12N5O7P [cytosol]

63. Fatty-acid-CoA ligase (hexadecanoate transport via vectoral Co-A coupling)
   ATP C10H12N5O13P3 [cytosol] + CoA [cytosol] + H+ [periplasm] + Hexadecanoate (n-C16:0) [periplasm] → H+ [cytosol] + Palmitoyl-CoA (n-C16:0CoA) [cytosol] + Diphosphate [cytosol] + AMP C10H12N5O7P [cytosol]

64. Fatty-acid-CoA ligase (hexadecenoate transport via vectoral Co-A coupling)
   ATP C10H12N5O13P3 [cytosol] + CoA [cytosol] + H+ [periplasm] + Hexadecenoate (n-C16:1) [periplasm] → H+ [cytosol] + Hexadecenoyl-CoA (n-C16:1CoA) [cytosol] + Diphosphate [cytosol] + AMP C10H12N5O7P [cytosol]

65. Fatty-acid-CoA thioesterase (hexadecenoate)
   H2O + Hexadecenoyl-CoA (n-C16:1CoA) → H+ + Hexadecenoate (n-C16:1) + CoA  (cytosol)

66. Fatty-acid-CoA ligase (octadecanoate transport via vectoral Co-A coupling)
   ATP C10H12N5O13P3 [cytosol] + CoA [cytosol] + H+ [periplasm] + Octadecanoate (n-C18:0) [periplasm] → Stearoyl-CoA (n-C18:0CoA) [cytosol] + H+ [cytosol] + Diphosphate [cytosol] + AMP C10H12N5O7P [cytosol]

67. Fatty-acid-CoA thioesterase (octadecanoate), EC 3.1.2.2
   H2O + Stearoyl-CoA (n-C18:0CoA) → H+ + Octadecanoate (n-C18:0) + CoA  (cytosol)

68. Fatty-acid-CoA ligase (octadecenoate transport via vectoral Co-A coupling)
   ATP C10H12N5O13P3 [cytosol] + CoA [cytosol] + H+ [periplasm] + Octadecenoate (n-C18:1) [periplasm] → H+ [cytosol] + Octadecenoyl-CoA (n-C18:1CoA) [cytosol] + Diphosphate [cytosol] + AMP C10H12N5O7P [cytosol]

69. Fatty-acid-CoA ligase (hexanoate transport via vectoral Co-A coupling)
   ATP C10H12N5O13P3 [cytosol] + CoA [cytosol] + H+ [periplasm] + Hexanoate (n-C6:0) [periplasm] → H+ [cytosol] + Hexanoyl-CoA (n-C6:0CoA) [cytosol] + Diphosphate [cytosol] + AMP C10H12N5O7P [cytosol]

70. Fatty-acid-CoA thioesterase (hexanoate)
   H2O + Hexanoyl-CoA (n-C6:0CoA) → Hexanoate (n-C6:0) + H+ + CoA  (cytosol)

71. Glucose-1-phosphate thymidylyltransferase, EC 2.7.7.24
   DTTP C10H13N2O14P3 + D-Glucose 1-phosphate + H+ → DTDPglucose + Diphosphate  (cytosol)

72. DTDPglucose 4,6-dehydratase, EC 4.2.1.46
   DTDPglucose → H2O + DTDP-4-dehydro-6-deoxy-D-glucose  (cytosol)

73. DTDP-4-amino-4,6-dideoxy-D-glucose transaminase, EC 2.6.1.59
   DTDP-4-dehydro-6-deoxy-D-glucose + glu-L → 2-Oxoglutarate + DTDP-4-amino-4,6-dideoxy-D-galactose  (cytosol)

74. DTDP-4-dehydrorhamnose 3,5-epimerase, EC 5.1.3.13
   DTDP-4-dehydro-6-deoxy-D-glucose → DTDP-4-dehydro-6-deoxy-L-mannose  (cytosol)

75. UTP-glucose-1-phosphate uridylyltransferase (irreversible), EC 2.7.7.64, 2.7.7.9
   D-Glucose 1-phosphate + H+ + UTP C9H11N2O15P3 → UDPglucose + Diphosphate  (cytosol)

76. UDPglucose 6-dehydrogenase, EC 1.1.1.22
   H2O + 2 NAD+ + UDPglucose → 3 H+ + UDP-D-glucuronate + 2 NADH  (cytosol)

77. Glutamine-fructose-6-phosphate transaminase, EC 2.6.1.16
   D-Fructose 6-phosphate + gln-L → glu-L + D-Glucosamine 6-phosphate  (cytosol)

78. Phosphoglucosamine mutase, EC 5.4.2.10
   D-Glucosamine 1-phosphate ⇌ D-Glucosamine 6-phosphate  (cytosol)

79. Glutamate racemase, EC 5.1.1.3
   glu-D ⇌ glu-L  (cytosol)

80. Mannose-1-phosphate guanylyltransferase (GDP), EC 2.7.7.22
   GDP C10H12N5O11P2 + H+ + D-Mannose 1-phosphate → Phosphate + GDP-D-mannose  (cytosol)

81. GDP-mannose mannosyl hydrolase
   GDP-D-mannose + H2O → H+ + D-Mannose + GDP C10H12N5O11P2  (cytosol)

82. GDP-D-mannose dehydratase, EC 4.2.1.47
   GDP-D-mannose → GDP-4-dehydro-6-deoxy-D-mannose + H2O  (cytosol)

83. GDP-4-dehydro-6-deoxy-D-mannose epimerase, EC 5
   GDP-4-dehydro-6-deoxy-D-mannose → GDP-4-oxo-L-fucose  (cytosol)

84. GDP-4-oxo-L-fucose reductase, EC 1.1.1.271
   GDP-4-oxo-L-fucose + H+ + NADPH → NADP+ + GDP-L-fucose  (cytosol)

85. Trans-2-decenoyl-ACP isomerase
   Trans-Dec-2-enoyl-[acyl-carrier protein] ⇌ Cis-dec-3-enoyl-[acyl-carrier protein] (n-C10:1)  (cytosol)

86. UDP-N-acetyl-D-mannosamine oxidoreductase, EC 1.1.1.336
   H2O + 2 NAD+ + UDP-N-acetyl-D-mannosamine → 3 H+ + UDP-N-acetyl-D-mannosaminouronate + 2 NADH  (cytosol)

87. UDP-N-acetylglucosamine diphosphorylase, EC 2.7.7.23
   N-Acetyl-D-glucosamine 1-phosphate + H+ + UTP C9H11N2O15P3 → UDP-N-acetyl-D-glucosamine + Diphosphate  (cytosol)

88. UDP-N-acetylglucosamine:undecaprenylphosphate N-acetylglucosamine -1-phosphate transferase
   UDP-N-acetyl-D-glucosamine + Undecaprenyl phosphate → Undecaprenyl diphospho N-acetyl-glucosamine + UMP C9H11N2O9P  (cytosol)

89. UDP-N-acetylglucosamine 1-carboxyvinyltransferase, EC 2.5.1.7
   Phosphoenolpyruvate + UDP-N-acetyl-D-glucosamine → UDP-N-acetyl-3-O-(1-carboxyvinyl)-D-glucosamine + Phosphate  (cytosol)

90. UDP-N-acetylenolpyruvoylglucosamine reductase, EC 1.3.1.98
   H+ + NADPH + UDP-N-acetyl-3-O-(1-carboxyvinyl)-D-glucosamine → NADP+ + UDP-N-acetylmuramate  (cytosol)

91. UDP-N-acetylmuramoyl-L-alanine synthetase, EC 6.3.2.8
   ala-L + ATP C10H12N5O13P3 + UDP-N-acetylmuramate → ADP C10H12N5O10P2 + H+ + Phosphate + UDP-N-acetylmuramoyl-L-alanine  (cytosol)

92. UDP-N-acetylmuramoyl-L-alanyl-D-glutamate synthetase, EC 6.3.2.9
   ATP C10H12N5O13P3 + glu-D + UDP-N-acetylmuramoyl-L-alanine → UDP-N-acetylmuramoyl-L-alanyl-D-glutamate + ADP C10H12N5O10P2 + H+ + Phosphate  (cytosol)

93. Undecaprenyl-diphosphatase
   H2O + Undecaprenyl diphosphate → H+ + Undecaprenyl phosphate + Phosphate  (cytosol)

94. Phospho-N-acetylmuramoyl-pentapeptide-transferase (meso-2,6-diaminopimelate), EC 2.7.8.13
   Undecaprenyl phosphate + UDP-N-acetylmuramoyl-L-alanyl-D-glutamyl-meso-2,6-diaminopimeloyl-D-alanyl-D-alanine → Undecaprenyl-diphospho-N-acetylmuramoyl-L-alanyl-D-glutamyl-meso-2,6-diaminopimeloyl-D-alanyl-D-alanine + UMP C9H11N2O9P  (cytosol)

95. Undecaprenyl-diphosphatase (periplasm)
   H2O + Undecaprenyl diphosphate → Phosphate + Undecaprenyl phosphate + H+  (periplasm)

96. UDP-N-acetylmuramoyl-L-alanyl-D-glutamyl-meso-2,6-diaminopimeloyl-D-alanyl-D-alanine synthetase, EC 6.3.2.10
   D-Alanyl-D-alanine + ATP C10H12N5O13P3 + UDP-N-acetylmuramoyl-L-alanyl-D-gamma-glutamyl-meso-2,6-diaminopimelate → ADP C10H12N5O10P2 + H+ + Phosphate + UDP-N-acetylmuramoyl-L-alanyl-D-glutamyl-meso-2,6-diaminopimeloyl-D-alanyl-D-alanine  (cytosol)

Subsystem: Cell Envelope Biosynthesis